Path2Models BMID000000142619: Pantothenate and CoA biosynthesis
Organism: Mycobacterium smegmatis JS623
19 reactions and 24 genes.
The model assigns no subsystems; reactions are grouped by the KEGG pathway of their KEGG reaction, so a group may be only a fragment of its pathway. Arrows are two-way because the pipeline did not curate directions.

reaction | equation | compartment | EC | gene rule | PMID
pyruvate:pyruvate acetaldehydetransferase (decarboxylating) | H(+) + 2 pyruvate <-> CO(2) + 2-acetyllactate | intracellular | 2.2.1.6, 4.1.3.18 | Mycsm_00182 or Mycsm_01054 or Mycsm_02242 or Mycsm_02243 or Mycsm_03013 or Mycsm_03253 or Mycsm_04004 | -
2,3-Dihydroxy-3-methylbutanoate:NADP+ oxidoreductase (isomerizing) | H(+) + 2-acetyllactate + NADPH <-> NADP(+) + 2,3-dihydroxy-3-methylbutanoate | intracellular | 1.1.1.86 | Mycsm_02244 | -
2,3-Dihydroxy-3-methylbutanoate hydro-lyase | 2,3-dihydroxy-3-methylbutanoate <-> H2O + 3-methyl-2-oxobutanoate | intracellular | 4.2.1.9 | Mycsm_00114 | -
L-Valine:2-oxoglutarate aminotransferase | 3-methyl-2-oxobutanoate + L-glutamate <-> L-valine zwitterion + 2-oxoglutarate | intracellular | 2.6.1.42, 2.6.1.6 | Mycsm_00269 or Mycsm_03913 or Mycsm_00353 | -
5,10-Methylenetetrahydrofolate:3-methyl-2-oxobutanoate hydroxymethyltransferase | (6R)-5,10-methylenetetrahydrofolate + H2O + 3-methyl-2-oxobutanoate <-> (6S)-5,6,7,8-tetrahydrofolate + 2-dehydropantoate | intracellular | 2.1.2.11 | Mycsm_03937 | -
(R)-Pantoate:NADP+ 2-oxidoreductase | H(+) + NADPH + 2-dehydropantoate <-> NADP(+) + (R)-pantoate | intracellular | 1.1.1.169 | Mycsm_01492 or Mycsm_02759 | -
(R)-Pantoate:beta-alanine ligase (AMP-forming) | H(+) + diphosphate(3-) + AMP + (R)-pantothenate <-> beta-alanine zwitterion + ATP + (R)-pantoate | intracellular | 6.3.2.1 | Mycsm_05917 | -
L-aspartate 1-carboxy-lyase (beta-alanine-forming) | H(+) + L-aspartate(1-) <-> CO(2) + beta-alanine zwitterion | intracellular | 4.1.1.11, 4.1.1.15 | Mycsm_01107 or Mycsm_05916 | -
Pantothenate amidohydrolase | H2O + (R)-pantothenate <-> beta-alanine zwitterion + (R)-pantoate | intracellular | 3.5.1.22 | Mycsm_05917 | -
N-[(R)-4'-Phosphopantothenoyl]-L-cysteine carboxy-lyase | H(+) + N-[(R)-4-phosphonatopantothenoyl]-L-cysteinate <-> CO(2) + D-pantetheine 4'-phosphate | intracellular | 4.1.1.36 | Mycsm_02826 | -
ATP:pantothenate 4'-phosphotransferase | H(+) + D-pantetheine 4'-phosphate + ADP <-> pantetheine + ATP | intracellular | 2.7.1.33, 2.7.1.34 | Mycsm_05069 or Mycsm_05915 | -
ATP:pantetheine-4'-phosphate adenylyltransferase | H(+) + ATP + D-pantetheine 4'-phosphate <-> diphosphate(3-) + 3'-dephospho-CoA(2-) | intracellular | 2.7.7.3 | Mycsm_02284 | -
ATP:dephospho-CoA 3'-phosphotransferase | H(+) + CoA + ADP <-> ATP + 3'-dephospho-CoA(2-) | intracellular | 2.7.1.24 | Mycsm_03035 | -
Dephospho-CoA nucleotidohydrolase | H2O + 3'-dephospho-CoA(2-) <-> 2 H(+) + AMP + D-pantetheine 4'-phosphate | intracellular | 3.6.1.9 | Mycsm_02284 | -
(R)-4'-Phosphopantothenate:L-cysteine ligase | H(+) + diphosphate(3-) + AMP + N-[(R)-4-phosphonatopantothenoyl]-L-cysteinate <-> ATP + (R)-4'-phosphopantothenate + L-cysteine zwitterion | intracellular | 6.3.2.5 | Mycsm_02826 | -
(R)-4'-Phosphopantothenate:L-cysteine ligase | (R)-4'-phosphopantothenate + L-cysteine zwitterion + CTP(3-) <-> H(+) + diphosphate(3-) + CMP + N-[(R)-4-phosphonatopantothenoyl]-L-cysteinate | intracellular | 6.3.2.5 | Mycsm_02826 | -
ATP:pantothenate 4'-phosphotransferase | H(+) + N-[(R)-4-phosphonatopantothenoyl]-L-cysteinate + ADP <-> ATP + N-[(R)-pantothenoyl]-L-cysteinate | intracellular | 2.7.1.33 | Mycsm_05069 or Mycsm_05915 | -
ATP:pantothenate 4'-phosphotransferase | H(+) + (R)-4'-phosphopantothenate + ADP <-> ATP + (R)-pantothenate | intracellular | 2.7.1.33 | Mycsm_05069 or Mycsm_05915 | -
CoA:apo-[acyl-carrier-protein] pantetheinephosphotransferase | CoA + apo-[acyl-carrier protein] <-> adenosine 3',5'-bisphosphate + holo-[acyl-carrier protein] | intracellular | 2.7.8.-, 2.7.8.7 | Mycsm_04418 | -

Genes: Mycsm_00269, Mycsm_03913, Mycsm_00353, Mycsm_00114, Mycsm_00182, Mycsm_01054, Mycsm_02242, Mycsm_02243, Mycsm_03013, Mycsm_03253, Mycsm_04004, Mycsm_05917, Mycsm_01107, Mycsm_05916, Mycsm_03035, Mycsm_04418, Mycsm_05069, Mycsm_05915, Mycsm_02826, Mycsm_01492, Mycsm_02759, Mycsm_03937, Mycsm_02244, Mycsm_02284